Galactose metabolism in Citrobacter amalonaticus
Subsystem of 35703.153 (emmamglass/ProbioticsAndWomensHealth), a genome-scale metabolic model of Citrobacter amalonaticus. It holds 22 reactions and 48 genes.
The model file names no subsystems; reactions are grouped by the subsystem or pathway that their identifiers have in BiGG, VMH, KEGG or MetaCyc, so a group may be only a fragment of its pathway.
The model names genes by KEGG entries, such as caf:AL524_18820. These are probably homologs, not this organism's own genes.

reaction | equation | compartment | EC | gene rule | PMID
4-epimerase | UDP-glucose <=> UDP-galactose | cytosol | 5.1.3.2 | caf:AL524_18820 or palg:HFP57_15710 or tprf:A3L09_01840 or noh:G5V57_01460 | -
UDPglucose:alpha-D-galactose-1-phosphate uridylyltransferase | D-Galactose 1-phosphate + UDP-glucose <=> UDP-galactose + Glucose-1-phosphate | cytosol | 2.7.7.12 | caf:AL524_18825 | -
Protein-N(pai)-phosphohistidine:N-Acetyl-D-galactosamine N(pai)-phosphotransferase | N-Acetyl-beta-D-galactosamine + Protein N-pros-phosphohistidine <=> N-Acetyl-D-galactosamine 6-phosphate + Protein histidine | cytosol | 2.7.1.69 | hpar:AL518_00365 or caf:AL524_23690 or caf:AL524_23695 or caf:AL524_23685 or cama:F384_17255 | -
N-Acetyl-D-galactosamine 6-phosphate amidohydrolase | N-Acetyl-D-galactosamine 6-phosphate + H2O <=> D-Galactosamine 6-phosphate + Acetate | cytosol | 3.5.1.25 | caf:AL524_23705 | -
Protein-N(Pai)-Phosphohistidine:D-Galactosamine N(Pai)-Phosphotransferase | D-Chondrosamine + Protein N-pros-phosphohistidine <=> D-Galactosamine 6-phosphate + Protein histidine | cytosol | 2.7.1.69 | hpar:AL518_00365 or caf:AL524_23725 or caf:AL524_23730 or ppe:PEPE_0171 or cama:F384_17255 or caf:AL524_23720 | -
rxn11877 | H2O + D-Galactosamine 6-phosphate <=> NH3 + D-Tagatose 6-phosphate | cytosol | 5.3.1.- | caf:AL524_23735 | -
CTP:D-Tagatose 6-phosphate 1-phosphotransferase | D-Tagatose 6-phosphate + CTP <=> H+ + CDP + D-Tagatose 1,6-biphosphate | cytosol | 2.7.1.11 | caf:AL524_16280 or caf:AL524_04290 or caf:AL524_03960 | -
D-Tagatose 1,6-Bisphosphate D-Glyceraldehyde-3-Phosphate-Lyase (Glycerone-Phosphate-Forming) | D-Tagatose 1,6-biphosphate <=> Glycerone-phosphate + Glyceraldehyde3-phosphate | cytosol | 4.1.2.40 | caf:AL524_23680 or caf:AL524_23715 or dfo:Dform_01303 | -
2-Dehydro-3-Deoxy-D-Galactonate-6-Phosphate D-Glyceraldehyde-3-Phosphate-Lyase (Pyruvate-Forming) | 2-Dehydro-3-deoxy-D-galactonate 6-phosphate <=> Pyruvate + Glyceraldehyde3-phosphate | cytosol | 4.1.2.21, 4.1.2.55 | caf:AL524_02970 or caf:AL524_22355 | -
ITP:D-Tagatose 6-phosphate 1-phosphotransferase | ITP + D-Tagatose 6-phosphate <=> IDP + H+ + D-Tagatose 1,6-biphosphate | cytosol | 2.7.1.11 | caf:AL524_16280 or caf:AL524_04290 or caf:AL524_03960 | -
UTP:D-Tagatose 6-phosphate 1-phosphotransferase | UTP + D-Tagatose 6-phosphate <=> UDP + H+ + D-Tagatose 1,6-biphosphate | cytosol | 2.7.1.11 | caf:AL524_16280 or caf:AL524_04290 or caf:AL524_03960 | -
ATP:D-tagatose-6-phosphate 1-phosphotransferase | ATP + D-Tagatose 6-phosphate <=> ADP + H+ + D-Tagatose 1,6-biphosphate | cytosol | 2.7.1.11, 2.7.1.144, 2.7.1.56 | caf:AL524_16280 or caf:AL524_04290 or caf:AL524_03960 | -
D-Galactose 6-phosphate ketol-isomerase | 6-Phospho-D-galactose <=> D-Tagatose 6-phosphate | cytosol | 5.3.1.26 | cup:BKK80_13430 | -
Protein-N(pai)-phosphohistidine:sugar N(pai)-phosphotransferase | beta-Lactose + Protein N-pros-phosphohistidine <=> Lactose-6-phosphate + Protein histidine | cytosol | 2.7.1.69 | csb:CLSA_c41100 or cac:CA_C2965 or sgo:SGO_1513 or scv:A4G25_04595 or spa:M6_Spy1642 or tkr:C7K43_08975 or sfq:C7J90_06165 or lalw:BTM29_01680 | -
Protein-N(pai)-phosphohistidine:sugar N(pai)-phosphotransferase | Dulcose + Protein N-pros-phosphohistidine <=> Galactitol 1-phosphate + Protein histidine | cytosol | 2.7.1.69 | caf:AL524_14785 or caf:AL524_14775 or caf:AL524_14790 | -
D-Galactonate hydro-lyase | D-Galactonate => 2-Dehydro-3-deoxy-D-galactonate + H2O | cytosol | 4.2.1.6 | caf:AL524_02965 | -
ATP:2-dehydro-3-deoxy-galactonokinase | ATP + 2-Dehydro-3-deoxy-D-galactonate <=> ADP + H+ + 2-Dehydro-3-deoxy-D-galactonate 6-phosphate | cytosol | 2.7.1.178, 2.7.1.58 | caf:AL524_02975 or caf:AL524_22350 | -
Lactose galactohydrolase | H2O + beta-Lactose <=> beta D-Galactose + ALPHA-D-GLUCOSE | cytosol | 3.2.1.108 | grc:GI584_08315 or caf:AL524_21205 or kpnk:BN49_2708 | -
Sucrose Alpha-Glucohydrolase | H2O + Sucrose <=> D-Fructose + ALPHA-D-GLUCOSE | cytosol | 3.2.1.10, 3.2.1.20, 3.2.1.26 | caf:AL524_18495 or sna:Snas_3307 or mbas:ALGA_4111 or caf:AL524_20975 or kpj:N559_3834 | -
Stachyose Fructohydrolase | Stachyose + H2O <=> Manninotriose + D-Fructose | cytosol | 3.2.1.26 | kpj:N559_3834 | -
Raffinose Fructohydrolase | Melitose + H2O <=> Melibiose + D-Fructose | cytosol | 3.2.1.26 | kpj:N559_3834 | -
ATP:D-galactose 1-phosphotransferase | ATP + Galactose <=> ADP + H+ + D-Galactose 1-phosphate | cytosol | 2.7.1.6 | caf:AL524_18830 | -

Genes: caf:AL524_18820, palg:HFP57_15710, tprf:A3L09_01840, noh:G5V57_01460, hpar:AL518_00365, caf:AL524_23690, caf:AL524_23695, caf:AL524_23685, cama:F384_17255, caf:AL524_23725, caf:AL524_23730, ppe:PEPE_0171, caf:AL524_23720, csb:CLSA_c41100, cac:CA_C2965, sgo:SGO_1513, scv:A4G25_04595, spa:M6_Spy1642, tkr:C7K43_08975, sfq:C7J90_06165, lalw:BTM29_01680, caf:AL524_23680, caf:AL524_23715, dfo:Dform_01303, caf:AL524_02965, caf:AL524_16280, caf:AL524_04290, caf:AL524_03960, grc:GI584_08315, caf:AL524_21205, kpnk:BN49_2708, caf:AL524_14785, caf:AL524_14775, caf:AL524_14790, caf:AL524_23705, caf:AL524_18825, cup:BKK80_13430, caf:AL524_02975, caf:AL524_22350, caf:AL524_02970, caf:AL524_22355, caf:AL524_18830, caf:AL524_18495, sna:Snas_3307, mbas:ALGA_4111, caf:AL524_20975, kpj:N559_3834, caf:AL524_23735